Butanoate metabolism in Rickettsia rhipicephali (strain 3-7-female6-CWPP)
Subsystem of Path2Models BMID000000140773, a genome-scale metabolic model of Rickettsia rhipicephali (strain 3-7-female6-CWPP). It holds 6 reactions and 12 genes.
The model assigns no subsystems; reactions are grouped by the KEGG pathway of their KEGG reaction, so a group may be only a fragment of its pathway. Arrows are two-way because the pipeline did not curate directions.

- (R)-3-hydroxybutanoate + NAD(+) ⇌ H(+) + NADH(2-) + acetoacetate in the intracellular. (R)-3-Hydroxybutanoate:NAD+ oxidoreductase (EC 1.1.1.30), encoded by MCC_00235.
- acetoacetate + succinyl-CoA(5-) ⇌ acetoacetyl-CoA(4-) + succinate(2-) in the intracellular. succinyl-CoA:acetoacetate CoA-transferase (EC 2.8.3.5), encoded by MCC_05625.
- succinate(2-) + Ubiquinone ⇌ Ubiquinol + fumarate(2-) in the intracellular. Succinate:ubiquinone oxidoreductase (EC 1.3.5.1), encoded by MCC_00925 or MCC_01485 or MCC_01490 or MCC_01495.
- CoA + poly(3-hydroxybutyrate) ⇌ (R)-3-hydroxybutanoyl-CoA(4-) in the intracellular. R04254 (EC 2.3.1.-), encoded by MCC_06865.
- CoA + pyruvate ⇌ acetyl-CoA(4-) + formate in the intracellular. Acetyl-CoA:formate C-acetyltransferase (EC 1.97.1.4, 2.3.1.54), encoded by MCC_02520 or MCC_02525 or MCC_04495 or MCC_04805 or MCC_07370.
- H(+) + CO(2) + reduced ferredoxin + acetyl-CoA(4-) ⇌ CoA + oxidized ferredoxin + pyruvate in the intracellular. pyruvate:ferredoxin 2-oxidoreductase (CoA-acetylating) (EC 1.2.7.-, 1.2.7.1), encoded by MCC_02520 or MCC_02525 or MCC_04495 or MCC_04805 or MCC_07370.